Path2Models BMID000000142447: Butanoate metabolism
Organism: Chlamydia trachomatis F/SW4
4 reactions and 4 genes.
The model assigns no subsystems; reactions are grouped by the KEGG pathway of their KEGG reaction, so a group may be only a fragment of its pathway. Arrows are two-way because the pipeline did not curate directions.

reaction | equation | compartment | EC | gene rule | PMID
butanal:NADP+ oxidoreductase (CoA-acylating) | H(+) + butanoyl-CoA + NADPH <=> butanal + CoA + NADP(+) | intracellular | 1.2.1.10, 1.2.1.57 | - | -
R03545 | H(+) + butanal + NADPH <=> butan-1-ol + NADP(+) | intracellular | 1.1.1.- | - | -
Acetyl-CoA:formate C-acetyltransferase | CoA + pyruvate <=> acetyl-CoA(4-) + formate | intracellular | 1.97.1.4, 2.3.1.54 | FSW4_2471 or FSW4_2481 or FSW4_2491 or FSW4_5671 | -
pyruvate:ferredoxin 2-oxidoreductase (CoA-acetylating) | H(+) + CO(2) + reduced ferredoxin + acetyl-CoA(4-) <=> CoA + oxidized ferredoxin + pyruvate | intracellular | 1.2.7.-, 1.2.7.1 | FSW4_2471 or FSW4_2481 or FSW4_2491 or FSW4_5671 | -

Genes: FSW4_2471, FSW4_2481, FSW4_2491, FSW4_5671